Pathway: Acarbose and validamycin biosynthesis - Halomonas sp. A020
KEGG pathway haaz00525
Organism: Halomonas sp. A020 (Prokaryotes > Bacteria > other Gammaproteobacteria > Halomonas)
The steps and any description are KEGG's general ones. This genome's genes are matched to them by orthology.
Class: Metabolism > Biosynthesis of other secondary metabolites

Reactions:
  D-Glucose 1-phosphate => dTDP-glucose. dTTP + D-Glucose 1-phosphate <=> Diphosphate + dTDP-glucose (R02328, EC 2.7.7.24). Catalysed by glucose-1-phosphate thymidylyltransferase: rfbA (HaloA020_35720).
  dTDP-glucose => dTDP-4-oxo-6-deoxy-D-glucose. dTDP-glucose <=> dTDP-4-oxo-6-deoxy-D-glucose + H2O (R06513, EC 4.2.1.46). Catalysed by dTDP-glucose 4,6-dehydratase: HaloA020_35740.
